A KEGG organism pathway
Organism: Arthrobacter sp. Hiyo8 (Prokaryotes > Bacteria > Actinomycetota > Arthrobacter)
Derived from the reference map by orthology, which does not show that the pathway is active here.

## Reaction sequence 1 (genes listed for only part of it)
1) GTP => Formamidopyrimidine nucleoside triphosphate. GTP + H2O <=> Formamidopyrimidine nucleoside triphosphate (R00428, EC 3.5.4.16). Catalysed by GTP cyclohydrolase IA: AHiyo8_07680.
2) Formamidopyrimidine nucleoside triphosphate => 2,5-Diaminopyrimidine nucleoside triphosphate. Formamidopyrimidine nucleoside triphosphate + H2O <=> 2,5-Diaminopyrimidine nucleoside triphosphate + Formate (R05046, EC 3.5.4.16). Catalysed by GTP cyclohydrolase IA: AHiyo8_07680.
3) 2,5-Diaminopyrimidine nucleoside triphosphate <=> 2,5-Diamino-6-(5'-triphosphoryl-3',4'-trihydroxy-2'-oxopentyl)-amino-4-oxopyrimidine (R05048, EC 3.5.4.16). Catalysed by GTP cyclohydrolase IA: AHiyo8_07680.
4) 2,5-Diamino-6-(5'-triphosphoryl-3',4'-trihydroxy-2'-oxopentyl)-amino-4-oxopyrimidine => 7,8-Dihydroneopterin 3'-triphosphate. 7,8-Dihydroneopterin 3'-triphosphate + H2O <=> 2,5-Diamino-6-(5'-triphosphoryl-3',4'-trihydroxy-2'-oxopentyl)-amino-4-oxopyrimidine (R04639, EC 3.5.4.16). Catalysed by GTP cyclohydrolase IA: AHiyo8_07680.
5) 7,8-Dihydroneopterin 3'-triphosphate => Dihydroneopterin phosphate. Reaction R04638. No gene is listed for this step.
6) Dihydroneopterin phosphate => 7,8-Dihydroneopterin. Reaction R04621. No gene is listed for this step.
7) 7,8-Dihydroneopterin => 6-(Hydroxymethyl)-7,8-dihydropterin. 7,8-Dihydroneopterin <=> Glycolaldehyde + 6-(Hydroxymethyl)-7,8-dihydropterin (R03504, EC 4.1.2.25). Catalysed by 7,8-dihydroneopterin aldolase/epimerase/oxygenase: AHiyo8_33460.
8) 6-(Hydroxymethyl)-7,8-dihydropterin => 6-Hydroxymethyl-7,8-dihydropterin diphosphate. ATP + 6-(Hydroxymethyl)-7,8-dihydropterin <=> AMP + 6-Hydroxymethyl-7,8-dihydropterin diphosphate (R03503, EC 2.7.6.3). Catalysed by 2-amino-4-hydroxy-6-hydroxymethyldihydropteridine diphosphokinase: AHiyo8_33450.
9) From the product of step 7: 6-(Hydroxymethyl)-7,8-dihydropterin => Dihydropteroate. 6-(Hydroxymethyl)-7,8-dihydropterin + 4-Aminobenzoate <=> Dihydropteroate + H2O (R03066, EC 2.5.1.15). Catalysed by dihydropteroate synthase: AHiyo8_33470.
10) From the product of step 8: 6-Hydroxymethyl-7,8-dihydropterin diphosphate => Dihydropteroate. 6-Hydroxymethyl-7,8-dihydropterin diphosphate + 4-Aminobenzoate <=> Diphosphate + Dihydropteroate (R03067, EC 2.5.1.15). Catalysed by dihydropteroate synthase: AHiyo8_33470.
11) Dihydropteroate => Dihydrofolate. ATP + Dihydropteroate + L-Glutamate <=> ADP + Orthophosphate + Dihydrofolate (R02237, EC 6.3.2.12, 6.3.2.17). Catalysed by dihydrofolate synthase / folylpolyglutamate synthase: AHiyo8_60510.
12) Dihydrofolate <=> Tetrahydrofolate. Tetrahydrofolate + NAD+ <=> Dihydrofolate + NADH + H+ (R00936, EC 1.5.1.3). Catalysed by dihydrofolate reductase: AHiyo8_50120. Alternatively: Tetrahydrofolate + NADP+ <=> Dihydrofolate + NADPH + H+ (R00939, EC 1.5.1.3). Catalysed by dihydrofolate reductase: AHiyo8_50120.

## Further reactions
GTP => 2,5-Diamino-6-(5-phospho-D-ribosylamino)pyrimidin-4(3H)-one. GTP + 4 H2O <=> Formate + 2,5-Diamino-6-(5-phospho-D-ribosylamino)pyrimidin-4(3H)-one + 2 Orthophosphate (R00425, EC 3.5.4.25). Catalysed by GTP cyclohydrolase II: AHiyo8_10300, AHiyo8_25390.
GTP => (8S)-3',8-Cyclo-7,8-dihydroguanosine 5'-triphosphate. GTP + S-Adenosyl-L-methionine + Reduced acceptor <=> (8S)-3',8-Cyclo-7,8-dihydroguanosine 5'-triphosphate + 5'-Deoxyadenosine + L-Methionine + Acceptor (R09394, EC 4.1.99.22). Catalysed by GTP 3',8-cyclase: AHiyo8_13830, AHiyo8_27650.
(8S)-3',8-Cyclo-7,8-dihydroguanosine 5'-triphosphate => Precursor Z. (8S)-3',8-Cyclo-7,8-dihydroguanosine 5'-triphosphate + H2O <=> Precursor Z + Diphosphate (R11372, EC 4.6.1.17). Catalysed by cyclic pyranopterin monophosphate synthase: AHiyo8_13750.
Adenylated molybdopterin => Molybdoenzyme molybdenum cofactor. Adenylated molybdopterin + Molybdate <=> Molybdoenzyme molybdenum cofactor + AMP + H2O (R09735, EC 2.10.1.1). Catalysed by molybdopterin molybdotransferase: AHiyo8_07730, AHiyo8_13760.
7,8-Dihydroneopterin => 7,8-Dihydroxanthopterin. 7,8-Dihydroneopterin + Oxygen <=> 7,8-Dihydroxanthopterin + Formate + Glycolaldehyde (R11037, EC 1.13.11.81). Catalysed by 7,8-dihydroneopterin aldolase/epimerase/oxygenase: AHiyo8_33460.
7,8-Dihydroneopterin <=> 7,8-Dihydromonapterin (R11073, EC 5.1.99.8). Catalysed by 7,8-dihydroneopterin aldolase/epimerase/oxygenase: AHiyo8_33460.
Dihydrofolate <=> Folate. Dihydrofolate + NAD+ <=> Folate + NADH + H+ (R02235, EC 1.5.1.3). Catalysed by dihydrofolate reductase: AHiyo8_50120.
Folate => Tetrahydrofolate. Tetrahydrofolate + 2 NAD+ <=> Folate + 2 NADH + 2 H+ (R00937, EC 1.5.1.3). Catalysed by dihydrofolate reductase: AHiyo8_50120.
Tetrahydrofolate <=> THF-L-glutamate. ATP + Tetrahydrofolate + L-Glutamate <=> ADP + Orthophosphate + THF-L-glutamate (R00942, EC 6.3.2.17). Catalysed by dihydrofolate synthase / folylpolyglutamate synthase: AHiyo8_60510.
Folate => Tetrahydrofolate. Tetrahydrofolate + 2 NADP+ <=> Folate + 2 NADPH + 2 H+ (R00940, EC 1.5.1.3). Catalysed by dihydrofolate reductase: AHiyo8_50120.
Dihydrofolate <=> Folate. Dihydrofolate + NADP+ <=> Folate + NADPH + H+ (R02236, EC 1.5.1.3). Catalysed by dihydrofolate reductase: AHiyo8_50120.
4a-Hydroxytetrahydrobiopterin => Dihydrobiopterin. 4a-Hydroxytetrahydrobiopterin <=> Dihydrobiopterin + H2O (R04734, EC 4.2.1.96). Catalysed by 4a-hydroxytetrahydrobiopterin dehydratase: AHiyo8_53800.
7,8-Dihydrobiopterin => Tetrahydrobiopterin. Tetrahydrobiopterin + NADP+ <=> 7,8-Dihydrobiopterin + NADPH + H+ (R11765, EC 1.5.1.3). Catalysed by dihydrofolate reductase: AHiyo8_50120.
Chorismate => 4-Amino-4-deoxychorismate. Chorismate + L-Glutamine <=> 4-Amino-4-deoxychorismate + L-Glutamate (R01716, EC 2.6.1.85). Catalysed by para-aminobenzoate synthetase component II: AHiyo8_34620.
4-Amino-4-deoxychorismate => 4-Aminobenzoate. 4-Amino-4-deoxychorismate <=> 4-Aminobenzoate + Pyruvate (R05553, EC 4.1.3.38). Catalysed by 4-amino-4-deoxychorismate lyase: AHiyo8_40070, AHiyo8_40080.
THF-polyglutamate <=> THF-polyglutamate. ATP + THF-polyglutamate(n) + L-Glutamate <=> ADP + Orthophosphate + THF-polyglutamate(n+1) (R04241, EC 6.3.2.17). Catalysed by dihydrofolate synthase / folylpolyglutamate synthase: AHiyo8_60510.

This pathway is Folate biosynthesis - Arthrobacter sp. Hiyo8.
KEGG pathway arh00790
Class: Metabolism > Metabolism of cofactors and vitamins
